Organism: Bos taurus
Category: Metabolic

Description
A triglyceride (TG, triacylglycerol, TAG, or triacylglyceride) is an ester derived from glycerol and three fatty acids. Triglycerides are the main constituents of body fat in humans and other animals, as well as vegetable fat. They are also present in the blood to enable the bidirectional transference of adipose fat and blood glucose from the liver, and are a major component of human skin oils (Wikipedia). De novo biosynthesis of triglycerides is also known as the phosphatidic acid pathway, and it is mainly associated with the liver and adipose tissue. All membrane-localized enzymes are coloured dark green in the image. First, dihydroxyacetone phosphate (or glycerone phosphate) from glycolysis is used by the cytosolic enzyme glycerol-3-phosphate dehydrogenase [NAD(+)] to synthesize sn-glycerol 3-phosphate. Second, the mitochondrial outer membrane enzyme glycerol-3-phosphate acyltransferase esterifies an acyl-group to the sn-1 position of sn-glycerol 3-phosphate to form 1-acyl-sn-glycerol 3-phosphate (lysophosphatidic acid or LPA). The next three steps are localized to the endoplasmic reticulum membrane. The enzyme 1-acyl-sn-glycerol-3-phosphate acyltransferase converts LPA into phosphatidic acid (1,2-diacyl-sn-glycerol 3-phosphate) by esterifying an acyl-group to the sn-2 position of the glycerol backbone. Next, magnesium-dependent phosphatidate phosphatase catalyzes the conversion of phosphatidic acid into diacylglycerol. Last, the enzyme diacylglycerol O-acyltransferase synthesizes triacylglycerol from diacylglycerol and a fatty acyl-CoA.

Steps
1. NADH + Dihydroxyacetone phosphate + Hydrogen Ion => NAD + Glycerol 3-phosphate; enzyme: Glycerol-3-phosphate dehydrogenase [NAD(+)], cytoplasmic (GPD1)
2. Palmitoleyl-CoA + Glycerol 3-phosphate => Coenzyme A + LPA(16:1(9Z)/0:0); enzyme: Dihydroxyacetone phosphate acyltransferase (GNPAT)
3. Transport: LPA(16:1(9Z)/0:0) [Mitochondrial Outer Membrane] => LPA(16:1(9Z)/0:0) [Endoplasmic Reticulum Membrane]
4. LPA(16:1(9Z)/0:0) + alpha-Linolenoyl-CoA => Coenzyme A + PA(16:1(9Z)/18:3(9Z,12Z,15Z)); enzyme: 1-acyl-sn-glycerol-3-phosphate acyltransferase alpha (AGPAT1)
5. Water + PA(16:1(9Z)/18:3(9Z,12Z,15Z)) => DG(16:1(9Z)/18:3(9Z,12Z,15Z)/0:0) + Phosphate; enzyme: Lipin 1 (LPIN1)
6. Eicosanoyl-CoA + DG(16:1(9Z)/18:3(9Z,12Z,15Z)/0:0) => Coenzyme A + TG(16:1(9Z)/18:3(9Z,12Z,15Z)/20:0); enzyme: Diacylglycerol O-acyltransferase 1 (DGAT1)

Linked pathways
Glycolysis via Dihydroxyacetone phosphate

Proteins
Glycerol-3-phosphate dehydrogenase [NAD(+)], cytoplasmic (GPD1, Q5EA88); Dihydroxyacetone phosphate acyltransferase (GNPAT, A4IF87); Lipin 1 (LPIN1, E1BPE8); Diacylglycerol O-acyltransferase 1 (DGAT1, Q8MK44); 1-acyl-sn-glycerol-3-phosphate acyltransferase alpha (AGPAT1, Q95JH2)

Metabolites
Coenzyme A; DG(16:1(9Z)/18:3(9Z,12Z,15Z)/0:0); Dihydroxyacetone phosphate; Eicosanoyl-CoA; Glycerol 3-phosphate; Hydrogen Ion; LPA(16:1(9Z)/0:0); NAD; NADH; PA(16:1(9Z)/18:3(9Z,12Z,15Z)); Palmitoleyl-CoA; Phosphate; TG(16:1(9Z)/18:3(9Z,12Z,15Z)/20:0); Water; alpha-Linolenoyl-CoA

Pathway: De Novo Triacylglycerol Biosynthesis TG(16:1(9Z)/18:3(9Z,12Z,15Z)/20:0) (SMP0074359, PW075375)